One subsystem of SRR9205697.asm1 (Gibbons-Lab/2021_microbiome_course_data), a genome-scale metabolic model of an organism or community that the file does not name: 5 reactions and 4 genes.
The model file names no subsystems; reactions are grouped by the subsystem or pathway that their identifiers have in BiGG, VMH, KEGG or MetaCyc, so a group may be only a fragment of its pathway.

1. Allantoinase, EC 3.5.2.5
   Allantoin + H2O => Allantoate + H+  (cytosol)
   Genes: k141_6_181

2. Glutamate dehydrogenase (NAD), EC 1.4.1.2, 1.4.1.3, 1.4.1.4
   L-Glutamate + H2O + Nicotinamide adenine dinucleotide <=> 2-Oxoglutarate + 2 H+ + Nicotinamide adenine dinucleotide - reduced + Ammonia  (cytosol)
   Genes: k141_34_37

3. Glycine cleavage system, cytosol, EC 1.4.4.2, 1.8.1.4, 2.1.2.10
   CO2 + 5,10-Methylenetetrahydrofolate + Nicotinamide adenine dinucleotide - reduced + Ammonium => Glycine + Nicotinamide adenine dinucleotide + 5,6,7,8-Tetrahydrofolate  (cytosol)
   Genes: k141_6_18

4. NADH:flavorubredoxin oxidoreductase, EC 1.7.1.14
   H+ + Nicotinamide adenine dinucleotide - reduced + 2 Nitric oxide => H2O + Nitrous oxide + Nicotinamide adenine dinucleotide  (cytosol)
   Genes: k141_3_51

5. Ureidoglycolate hydrolase, EC 3.5.1.116, 3.5.3.19
   H2O + 2 H+ + (-)-Ureidoglycolate => CO2 + Glyoxylate + 2 Ammonium  (cytosol)

Subsystem: Nitrogen metabolism